Fructose and mannose metabolism in Helicobacter pylori Hp P 13
Subsystem of AGORA2 Helicobacter pylori Hp P 13, a genome-scale metabolic model of Helicobacter pylori Hp P 13, version 2.01. It holds 8 reactions and 10 genes.
Reactions are grouped by the subsystem they have in other AGORA2 strains.

reaction | equation | compartment | EC | gene rule | PMID
Mannose-1-Phosphate Guanylyltransferase (GDP) | GDP + H+ + D-Mannose 1-phosphate => GDP-alpha-D-mannose(2-) + phosphate | cytoplasm | 2.7.7.22 | DV49_RS03660 or DV49_RS03660 | -
GDP-D-Mannose Dehydratase | GDP-alpha-D-mannose(2-) => GDP-4-dehydro-6-deoxy-alpha-D-mannose(2-) + H2O | cytoplasm | 4.2.1.47 | DV49_RS03665 or WP_000659859.1 | -
Phosphomannomutase | D-Mannose 1-phosphate <=> D-Mannose 6-phosphate | cytoplasm | 5.4.2.8 | DV49_RS09850 | -
Mannose-6-Phosphate Isomerase | D-Mannose 6-phosphate <=> D-Fructose 6-phosphate | cytoplasm | 5.3.1.8 | DV49_RS03660 | -
salicylaldehyde:NAD+ oxidoreductase | H2O + NAD+ + Salicylaldehyde <=> 2 H+ + NADH + Salicylic acid, o-Hydroxybenzoic acid | cytoplasm | - | WP_000860971.1 or DV49_RS09400 | -
xylose isomerase | D-glucose <=> D-Fructose | cytoplasm | 5.3.1.5 | WP_000957575.1 or DV49_RS09285 | -
Ketohexokinase | ATP + D-Fructose => ADP + D-Fructose 1-phosphate + H+ | cytoplasm | 2.7.1.3 | WP_033590484.1 | -
D-Fructose 1-Phosphate D-Glyceraldehyde-3-Phosphate-Lyase | D-Fructose 1-phosphate <=> Dihydroxyacetone phosphate + D-Glyceraldehyde | cytoplasm | 4.1.2.13 | DV49_RS04310 | -